miBC2022_Adlercreutzia_murintestinalis_DSM112345-draft (thh32/MiMiC2): oleate biosynthesis I (plants)
Organism: an organism or community that the file does not name
39 reactions and 2 genes.

reaction | equation | compartment | EC | gene rule | PMID
Butanoate:CoA ligase (AMP-forming) | ATP + CoA + Butyrate -> H+ + AMP + PPi + Butyryl-CoA | cytosol | 6.2.1.3 | NODE_11_length_80567_cov_14.797304_58611_60128 | -
Palmitate:CoA ligase (AMP-forming) | ATP + CoA + Palmitate -> H+ + AMP + PPi + Palmitoyl-CoA | cytosol | 6.2.1.3 | NODE_11_length_80567_cov_14.797304_58611_60128 | -
FACOAL140(ISO) | ATP + CoA + fa1 -> AMP + PPi + fa1coa | cytosol | 6.2.1.3 | NODE_11_length_80567_cov_14.797304_58611_60128 | -
FACOAL150(anteiso) | ATP + CoA + fa4 -> AMP + PPi + fa4coa | cytosol | 6.2.1.3 | NODE_11_length_80567_cov_14.797304_58611_60128 | -
FACOAL150(ISO) | ATP + CoA + fa3 -> AMP + PPi + fa3coa | cytosol | 6.2.1.3 | NODE_11_length_80567_cov_14.797304_58611_60128 | -
FACOAL160(ISO) | ATP + CoA + fa6 -> AMP + PPi + fa6coa | cytosol | 6.2.1.3 | NODE_11_length_80567_cov_14.797304_58611_60128 | -
FACOAL170(anteiso) | ATP + CoA + fa12 -> AMP + PPi + fa12coa | cytosol | 6.2.1.3 | NODE_11_length_80567_cov_14.797304_58611_60128 | -
FACOAL170(ISO) | ATP + CoA + fa11 -> AMP + PPi + fa11coa | cytosol | 6.2.1.3 | NODE_11_length_80567_cov_14.797304_58611_60128 | -
Dodecanoyl-[acyl-carrier-protein] hydrolase | H2O + Dodecanoyl-ACP -> H+ + ACP + ddca | cytosol | 3.1.2.21 | NODE_2_length_128759_cov_15.094683_84371_86623 | -
acyl-coenzyme A ligase | ATP + CoA + ddca -> H+ + AMP + PPi + Lauroyl-CoA | cytosol | 6.2.1.3 | NODE_11_length_80567_cov_14.797304_58611_60128 | -
fatty-acyl-ACP hydrolase | H2O + Decanoyl-ACP -> H+ + ACP + Decanoate | cytosol | 3.1.2.14 | - | -
fatty-acid--CoA ligase (decanoate), peroxisomal | ATP + CoA + Decanoate -> H+ + AMP + PPi + Decanoyl-CoA | cytosol | 6.2.1.3 | NODE_11_length_80567_cov_14.797304_58611_60128 | -
fatty-acyl-ACP hydrolase | H2O + Myristoyl-ACP -> H+ + ACP + Myristic acid | cytosol | 3.1.2.14 | - | -
acyl-coenzyme A ligase | ATP + CoA + Myristic acid -> H+ + AMP + PPi + Myristoyl-CoA | cytosol | 6.2.1.3 | NODE_11_length_80567_cov_14.797304_58611_60128 | -
fatty-acyl-ACP hydrolase | H2O + Octanoyl-ACP -> H+ + ACP + octanoate | cytosol | 3.1.2.14 | - | -
octanoyl-CoA ligase | ATP + CoA + octanoate -> H+ + AMP + PPi + Octanoyl-CoA | cytosol | 6.2.1.3 | NODE_11_length_80567_cov_14.797304_58611_60128 | -
fatty-acid-CoA ligase (decanoate transport via vectoral Co-A coupling) | ATP [cytosol] + CoA [cytosol] + H+ [extracellular space] + Decanoate [extracellular space] -> 2 H+ [cytosol] + AMP [cytosol] + PPi [cytosol] + Decanoyl-CoA [cytosol] | several | 6.2.1.3 | NODE_11_length_80567_cov_14.797304_58611_60128 | -
fatty-acid-CoA ligase (dodecanoate transport via vectoral Co-A coupling) | ATP [cytosol] + CoA [cytosol] + H+ [extracellular space] + ddca [extracellular space] -> 2 H+ [cytosol] + AMP [cytosol] + PPi [cytosol] + Lauroyl-CoA [cytosol] | several | 6.2.1.3 | NODE_11_length_80567_cov_14.797304_58611_60128 | -
fatty-acid-CoA ligase (tetradecanoate transport via vectoral Co-A coupling) | ATP [cytosol] + CoA [cytosol] + H+ [extracellular space] + Myristic acid [extracellular space] -> 2 H+ [cytosol] + AMP [cytosol] + PPi [cytosol] + Myristoyl-CoA [cytosol] | several | 6.2.1.3 | NODE_11_length_80567_cov_14.797304_58611_60128 | -
fatty-acid-CoA ligase (tetradecenoate transport via vectoral Co-A coupling) | ATP [cytosol] + CoA [cytosol] + H+ [extracellular space] + tetradecenoate [extracellular space] -> H+ [cytosol] + AMP [cytosol] + PPi [cytosol] + Tetradecenoyl-CoA [cytosol] | several | 6.2.1.3 | NODE_11_length_80567_cov_14.797304_58611_60128 | -
fatty-acid-CoA ligase (hexadecanoate transport via vectoral Co-A coupling) | ATP [cytosol] + CoA [cytosol] + H+ [extracellular space] + Palmitate [extracellular space] -> 2 H+ [cytosol] + AMP [cytosol] + PPi [cytosol] + Palmitoyl-CoA [cytosol] | several | 6.2.1.3 | NODE_11_length_80567_cov_14.797304_58611_60128 | -
fatty-acid-CoA ligase (hexadecenoate transport via vectoral Co-A coupling) | ATP [cytosol] + CoA [cytosol] + H+ [extracellular space] + hexadecenoate [extracellular space] -> H+ [cytosol] + AMP [cytosol] + PPi [cytosol] + Hexadecenoyl-CoA [cytosol] | several | 6.2.1.3 | NODE_11_length_80567_cov_14.797304_58611_60128 | -
fatty-acid-CoA ligase (octadecanoate transport via vectoral Co-A coupling) | ATP [cytosol] + CoA [cytosol] + H+ [extracellular space] + ocdca [extracellular space] -> 2 H+ [cytosol] + AMP [cytosol] + PPi [cytosol] + strcoa [cytosol] | several | 6.2.1.3 | NODE_11_length_80567_cov_14.797304_58611_60128 | -
fatty-acid-CoA ligase (octadecenoate transport via vectoral Co-A coupling) | ATP [cytosol] + CoA [cytosol] + H+ [extracellular space] + octadecenoate [extracellular space] -> H+ [cytosol] + AMP [cytosol] + PPi [cytosol] + Octadecenoyl-CoA [cytosol] | several | 6.2.1.3 | NODE_11_length_80567_cov_14.797304_58611_60128 | -
fatty-acid-CoA ligase (hexanoate transport via vectoral Co-A coupling) | ATP [cytosol] + CoA [cytosol] + H+ [extracellular space] + Hexanoate [extracellular space] -> 2 H+ [cytosol] + AMP [cytosol] + PPi [cytosol] + Hexanoyl-CoA [cytosol] | several | 6.2.1.3 | NODE_11_length_80567_cov_14.797304_58611_60128 | -
fatty-acid-CoA ligase (octanoate transport via vectoral Co-A coupling) | ATP [cytosol] + CoA [cytosol] + H+ [extracellular space] + octanoate [extracellular space] -> 2 H+ [cytosol] + AMP [cytosol] + PPi [cytosol] + Octanoyl-CoA [cytosol] | several | 6.2.1.3 | NODE_11_length_80567_cov_14.797304_58611_60128 | -
fatty-acid--CoA ligase (octadecynoate) | ATP + CoA + octadecynoate -> AMP + PPi + Octadecynoyl-CoA | cytosol | 6.2.1.3 | NODE_11_length_80567_cov_14.797304_58611_60128 | -
fatty-acyl-ACP hydrolase | H2O + Octadecanoyl-ACP -> H+ + ACP + ocdca | cytosol | 3.1.2.14 | - | -
acyl-coenzyme A ligase | ATP + CoA + ocdca -> H+ + AMP + PPi + strcoa | cytosol | 6.2.1.3 | NODE_11_length_80567_cov_14.797304_58611_60128 | -
fatty-acid--CoA ligase (Iso-C16:1) | ATP + CoA + Fatty acid (Iso-C16:1) <-> H+ + AMP + PPi + Iso-C16:1 CoA | cytosol | 6.2.1.3 | NODE_11_length_80567_cov_14.797304_58611_60128 | -
fatty-acid--CoA ligase (anteiso-C17:1) | ATP + CoA + Fatty acid (Anteiso-C17:1) <-> H+ + AMP + PPi + Anteiso-C17:1 CoA | cytosol | 6.2.1.3 | NODE_11_length_80567_cov_14.797304_58611_60128 | -
fatty-acid--CoA ligase (Iso-C17:1) | ATP + CoA + Fatty acid (Iso-C17:1) <-> H+ + AMP + PPi + Iso-C17:1 CoA | cytosol | 6.2.1.3 | NODE_11_length_80567_cov_14.797304_58611_60128 | -
fatty-acid--CoA ligase (Iso-C14:0) | ATP + CoA + fa1 -> AMP + PPi + Iso-C14:0 CoA | cytosol | 6.2.1.3 | NODE_11_length_80567_cov_14.797304_58611_60128 | -
fatty-acid--CoA ligase (anteiso-C15:0) | ATP + CoA + fa4 -> AMP + PPi + Anteiso-C15:0 CoA | cytosol | 6.2.1.3 | NODE_11_length_80567_cov_14.797304_58611_60128 | -
fatty-acid--CoA ligase (Iso-C15:0) | ATP + CoA + fa3 -> AMP + PPi + Iso-C15:0 CoA | cytosol | 6.2.1.3 | NODE_11_length_80567_cov_14.797304_58611_60128 | -
fatty-acid--CoA ligase (Iso-C16:0) | ATP + CoA + fa6 -> AMP + PPi + Iso-C16:0 CoA | cytosol | 6.2.1.3 | NODE_11_length_80567_cov_14.797304_58611_60128 | -
fatty-acid--CoA ligase (Iso-C17:0) | ATP + CoA + fa11 -> AMP + PPi + Iso-C17:0 CoA | cytosol | 6.2.1.3 | NODE_11_length_80567_cov_14.797304_58611_60128 | -
acyl coa transferase (c18:1(c9)) | ATP + CoA + Oleate -> H+ + AMP + PPi + cis-octadec-9-enoyl-coa | cytosol | 6.2.1.3 | NODE_11_length_80567_cov_14.797304_58611_60128 | -
RXN-9548 | H2O + Stearoyl-[acyl-carrier protein] -> H+ + ACP + ocdca | cytosol | 3.1.2.14 | - | -